Shigella flexneri 2a str. 2457T_GCF_000007405.1.seed (wupeng1998/PEAR): Citrate cycle (TCA cycle)
Organism: Shigella flexneri 2a str. 2457T
11 reactions and 13 genes.
The model file names no subsystems; reactions are grouped by the subsystem or pathway that their identifiers have in BiGG, VMH, KEGG or MetaCyc, so a group may be only a fragment of its pathway.

1. (S)-malate:NAD+ oxidoreductase, EC 1.1.1.299, 1.1.1.37
   NAD + L-Malate <=> NADH + Oxaloacetate + H+  (cytosol)
   Genes: WP_005050705.1

2. acetyl-CoA:oxaloacetate C-acetyltransferase (thioester-hydrolysing), EC 2.3.3.1, 2.3.3.16, 2.3.3.3
   H2O + Acetyl-CoA + Oxaloacetate => CoA + H+ + Citrate  (cytosol)
   Genes: WP_000785821.1

3. citrate hydro-lyase (cis-aconitate-forming), EC 4.2.1.3, 4.2.1.4
   Citrate <=> H2O + cis-Aconitate  (cytosol)
   Genes: WP_011110534.1 or WP_000593940.1 or WP_000099514.1

4. isocitrate hydro-lyase (cis-aconitate-forming), EC 4.2.1.3
   Isocitrate <=> H2O + cis-Aconitate  (cytosol)
   Genes: WP_011110534.1 or WP_000593940.1 or WP_000099514.1

5. Succinate:CoA ligase (ADP-forming), EC 6.2.1.5
   ATP + CoA + Succinate => ADP + Phosphate + Succinyl-CoA  (cytosol)
   Genes: WP_000025451.1 and WP_001048602.1

6. succinyl-CoA:enzyme N6-(dihydrolipoyl)lysine S-succinyltransferase, EC 2.3.1.61
   Succinyl-CoA + Dihydrolipoamide <=> CoA + S-Succinyldihydrolipoamide  (cytosol)
   Genes: WP_000099824.1

7. 3-Carboxy-1-hydroxypropyl-ThPP:lipoamde, EC 1.2.4.2
   Lipoamide + 3-Carboxy-1-hydroxypropyl-ThPP <=> TPP + S-Succinyldihydrolipoamide  (cytosol)
   Genes: WP_001181461.1

8. 2-Oxoglutarate:Thiamin diphosphate 2-oxidoreductase(decarboxylating, EC 1.2.4.2
   2-Oxoglutarate + TPP + H+ => CO2 + 3-Carboxy-1-hydroxypropyl-ThPP  (cytosol)
   Genes: WP_001181461.1

9. (S)-malate hydro-lyase (fumarate-forming), EC 4.2.1.2
   L-Malate <=> H2O + Fumarate  (cytosol)
   Genes: WP_000066661.1 or WP_000066672.1 or WP_001099068.1

10. Isocitrate:NADP+ oxidoreductase (decarboxylating), EC 1.1.1.42
   NADP + Isocitrate <=> NADPH + H+ + Oxalosuccinate  (cytosol)
   Genes: WP_000444487.1

11. oxalosuccinate carboxy-lyase (2-oxoglutarate-forming), EC 1.1.1.42, 4.1.1.-
   H+ + Oxalosuccinate => CO2 + 2-Oxoglutarate  (cytosol)
   Genes: WP_000444487.1

Genes: WP_000444487.1, WP_001181461.1, WP_000099824.1, WP_005050705.1, WP_000025451.1, WP_001048602.1, WP_000066661.1, WP_000066672.1, WP_001099068.1, WP_011110534.1, WP_000593940.1, WP_000099514.1, WP_000785821.1